Synthesis and degradation of ketone bodies in Phaeobacter gallaeciensis (strain 2.10)
Subsystem of Path2Models BMID000000142247, a genome-scale metabolic model of Phaeobacter gallaeciensis (strain 2.10). It holds 4 reactions and 9 genes.
The model assigns no subsystems; reactions are grouped by the KEGG pathway of their KEGG reaction, so a group may be only a fragment of its pathway. Arrows are two-way because the pipeline did not curate directions.

reaction | equation | compartment | EC | gene rule | PMID
MNXR943_i: (R)-3-Hydroxybutanoate:NAD+ oxidoreductase | (R)-3-hydroxybutanoate + NAD(+) <-> H(+) + NADH(2-) + acetoacetate | intracellular | 1.1.1.30 | PGA2_c14910 | -
MNXR2984_i: (S)-3-hydroxy-3-methylglutaryl-CoA acetoacetate-lyase (acetyl-CoA-forming) | acetoacetate + acetyl-CoA(4-) <-> (3S)-3-hydroxy-3-methylglutaryl-CoA(5-) | intracellular | 4.1.3.4 | PGA2_c10190 | -
MNXR3946_i: succinyl-CoA:acetoacetate CoA-transferase | acetoacetate + succinyl-CoA(5-) <-> acetoacetyl-CoA(4-) + succinate(2-) | intracellular | 2.8.3.5 | PGA2_c05760 or PGA2_c05770 | -
MNXR341_i: Acetyl-CoA:acetyl-CoA C-acetyltransferase | CoA + acetoacetyl-CoA(4-) <-> 2 acetyl-CoA(4-) | intracellular | 2.3.1.16, 2.3.1.9 | PGA2_c02990 or PGA2_c03670 or PGA2_c12030 or PGA2_c31450 or PGA2_c32560 | -

Genes: PGA2_c02990, PGA2_c03670, PGA2_c12030, PGA2_c31450, PGA2_c32560, PGA2_c10190, PGA2_c14910, PGA2_c05760, PGA2_c05770